One subsystem of NCI_H226 (SysBioChalmers/EnzymeConstrained_humanModels), a genome-scale metabolic model of Homo sapiens: 8 reactions and 9 genes.

reaction | equation | compartment | EC | gene rule | PMID
HMR_3356 | (13Z)-eicosenoyl-CoA + O2 → H2O2 + trans,cis-2,13-eicosadienoyl-CoA | peroxisome | 1.3.3.6 | ACOX3 or ACOX1 | -
HMR_3357 | H2O + trans,cis-2,13-eicosadienoyl-CoA → 3(S)-hydroxy-13-cis-eicosenoyl-CoA | peroxisome | 4.2.1.17 | HADHA and EHHADH and ECI1 and ECI2 | -
HMR_3358 | 3(S)-hydroxy-13-cis-eicosenoyl-CoA + NAD+ → 3-oxo-13-cis-eicosenoyl-CoA + H+ + NADH | peroxisome | 1.1.1.35, 1.1.1.211 | ACAA1 and EHHADH and HSD17B4 | -
HMR_3359 | 3-oxo-13-cis-eicosenoyl-CoA + CoA → acetyl-CoA + cis-vaccenoyl-CoA | peroxisome | 2.3.1.16 | ACAA1 and MYO5B | -
HMR_3360 | cis-vaccenoyl-CoA + O2 → H2O2 + trans,cis-octadeca-2,11-dienoyl-CoA | peroxisome | 1.3.3.6 | ACOX3 or ACOX1 | -
HMR_3361 | H2O + trans,cis-octadeca-2,11-dienoyl-CoA → (S)-3-hydroxy-11-cis-octadecenoyl-CoA | peroxisome | 4.2.1.17 | HADHA and EHHADH and ECI1 and ECI2 | -
HMR_3362 | (S)-3-hydroxy-11-cis-octadecenoyl-CoA + NAD+ → 3-oxo-11-cis-octadecenoyl-CoA + H+ + NADH | peroxisome | 1.1.1.35, 1.1.1.211 | ACAA1 and EHHADH and HSD17B4 | -
HMR_3363 | 3-oxo-11-cis-octadecenoyl-CoA + CoA → acetyl-CoA + palmitoleoyl-CoA | peroxisome | 2.3.1.16 | ACAA1 and MYO5B | -

Genes: ACOX3, ACOX1, HADHA, EHHADH, ECI1, ECI2, ACAA1, HSD17B4, MYO5B

Subsystem: Beta oxidation of unsaturated fatty acids (n-7) (peroxisomal)